A KEGG organism pathway
Organism: Burkholderia thailandensis 2002721643 (Prokaryotes > Bacteria > Betaproteobacteria > Burkholderia)
Genes are placed on KEGG's reference pathway by orthology. The organism may not use every step.

Genes
- rpoA (BG87_844): DNA-directed RNA polymerase, alpha subunit [K03040; EC 2.7.7.6]
- rpoB (BG87_810): DNA-directed RNA polymerase, beta subunit [K03043; EC 2.7.7.6]
- rpoC (BG87_811): DNA-directed RNA polymerase, beta' subunit [K03046; EC 2.7.7.6]
- rpoZ (BG87_1486): DNA-directed RNA polymerase, omega subunit [K03060; EC 2.7.7.6]

The pathway described above: RNA polymerase - Burkholderia thailandensis 2002721643
KEGG pathway bthl03020
Class: Genetic Information Processing > Transcription
